Tyrosine metabolism in Morganella morganii
Subsystem of Morganella_morganii_subsp_morganii_KT (TobyL98/RP2_gutFBA), a genome-scale metabolic model of Morganella morganii. It holds 7 reactions and 15 genes.

1. 3,4-Dihydroxyphenylethyleneglycol:NAD+ oxidoreductase, EC 1.1.1.1
   H+ + NADH + 3,4-Dihydroxymandelaldehyde <=> NAD+ + 3,4-Dihydroxyphenylethyleneglycol  (cytosol)
   Genes: g.24411.CDS.2990 or g.24411.CDS.3285 or g.24411.CDS.2031

2. 3-Hydroxy-L-tyrosine carboxy-lyase, EC 4.1.1.28
   H+ + L-dopa => CO2 + dopaminium(1+)  (cytosol)
   Genes: g.24411.CDS.1022

3. Arogenate dehydrogenase (NAD+)
   NAD+ + L-Arogenate <=> NADH + CO2 + L-tyrosine  (cytosol)
   Genes: 1124991.3.peg.2773

4. L-Tyrosine carboxy-lyase, EC 4.1.1.25, 4.1.1.28
   H+ + L-tyrosine => CO2 + tyraminium  (cytosol)
   Genes: g.24411.CDS.1022

5. tyrosine transaminase, EC 2.6.1.1, 2.6.1.5, 2.6.1.57
   2-Oxoglutarate + L-tyrosine <=> L-glutamate(1-) + 3-(4-hydroxyphenyl)pyruvate  (cytosol)
   Genes: (g.24411.CDS.60 or g.24411.CDS.2434 or g.24411.CDS.61 or g.24411.CDS.2483 or g.24411.CDS.2327 or g.24411.CDS.2346 or g.24411.CDS.647) or g.24411.CDS.3598 or (g.24411.CDS.175 and unknown gene)

6. prephenate dehydrogenase, EC 1.3.1.12
   NAD+ + Prephenate => NADH + CO2 + 3-(4-hydroxyphenyl)pyruvate  (cytosol)
   Genes: 1124991.3.peg.2773

7. PrephenateNADP+ oxidoreductase(decarboxylating), EC 1.3.1.13
   NADP+ + Prephenate => NADPH + CO2 + 3-(4-hydroxyphenyl)pyruvate  (cytosol)
   Genes: g.24411.CDS.2614

Genes: g.24411.CDS.2990, g.24411.CDS.3285, g.24411.CDS.2031, g.24411.CDS.1022, 1124991.3.peg.2773, g.24411.CDS.2614, g.24411.CDS.60, g.24411.CDS.2434, g.24411.CDS.61, g.24411.CDS.2483, g.24411.CDS.2327, g.24411.CDS.2346, g.24411.CDS.647, g.24411.CDS.3598, g.24411.CDS.175